One subsystem of SRR9205640.asm1 (Gibbons-Lab/2021_microbiome_course_data), a genome-scale metabolic model of an organism or community that the file does not name: 189 reactions and 78 genes (part 1 of 2).
The model file names no subsystems; reactions are grouped by the subsystem or pathway that their identifiers have in BiGG, VMH, KEGG or MetaCyc, so a group may be only a fragment of its pathway.

1. 1,2 diacylglycerol transport via flipping (periplasm to cytoplasm, n-C14:0)
   1,2-Diacyl-sn-glycerol (ditetradecanoyl, n-C14:0) [periplasm] -> 1,2-Diacyl-sn-glycerol (ditetradecanoyl, n-C14:0) [cytosol]

2. 1,2 diacylglycerol transport via flipping (periplasm to cytoplasm, n-C14:1)
   1,2-Diacyl-sn-glycerol (ditetradec-7-enoyl, n-C14:1) [periplasm] -> 1,2-Diacyl-sn-glycerol (ditetradec-7-enoyl, n-C14:1) [cytosol]

3. 1,2 diacylglycerol transport via flipping (periplasm to cytoplasm, n-C16:0)
   1,2-Diacyl-sn-glycerol (dihexadecanoyl, n-C16:0) [periplasm] -> 1,2-Diacyl-sn-glycerol (dihexadecanoyl, n-C16:0) [cytosol]

4. 1,2 diacylglycerol transport via flipping (periplasm to cytoplasm, n-C16:1)
   1,2-Diacyl-sn-glycerol (dihexadec-9-enoyl, n-C16:1) [periplasm] -> 1,2-Diacyl-sn-glycerol (dihexadec-9-enoyl, n-C16:1) [cytosol]

5. 1,2 diacylglycerol transport via flipping (periplasm to cytoplasm, n-C18:0)
   1,2-Diacyl-sn-glycerol (dioctadecanoyl, n-C18:0) [periplasm] -> 1,2-Diacyl-sn-glycerol (dioctadecanoyl, n-C18:0) [cytosol]

6. 1,2 diacylglycerol transport via flipping (periplasm to cytoplasm, n-C18:1)
   1,2-Diacyl-sn-glycerol (dioctadec-11-enoyl, n-C18:1) [periplasm] -> 1,2-Diacyl-sn-glycerol (dioctadec-11-enoyl, n-C18:1) [cytosol]

7. 1,4-alpha-D-glucan transport via ABC system (periplasm)
   1,4-alpha-D-glucan [periplasm] + ATP [cytosol] + H2O [cytosol] -> 1,4-alpha-D-glucan [cytosol] + ADP [cytosol] + H+ [cytosol] + Phosphate [cytosol]
   Genes: k141_3_30 or k141_56_172

8. 2 5 diketo D gluconate transport via proton symport  reversible  periplasm
   2,5-diketo-D-gluconate [periplasm] + H+ [periplasm] -> 2,5-diketo-D-gluconate [cytosol] + H+ [cytosol]

9. 2-Acyl-sn-glycero-3-phosphoethanolamine (n-C14:0) transporter via facilitated diffusion (periplasm)
   2-Acyl-sn-glycero-3-phosphoethanolamine (n-C14:0) [periplasm] -> 2-Acyl-sn-glycero-3-phosphoethanolamine (n-C14:0) [cytosol]

10. 2-Acyl-sn-glycero-3-phosphoethanolamine (n-C14:1) transporter via facilitated diffusion (periplasm)
   2-Acyl-sn-glycero-3-phosphoethanolamine (n-C14:1) [periplasm] -> 2-Acyl-sn-glycero-3-phosphoethanolamine (n-C14:1) [cytosol]

11. 2-Acyl-sn-glycero-3-phosphoethanolamine (n-C16:0) transporter via facilitated diffusion (periplasm)
   2-Acyl-sn-glycero-3-phosphoethanolamine (n-C16:0) [periplasm] -> 2-Acyl-sn-glycero-3-phosphoethanolamine (n-C16:0) [cytosol]

12. 2-Acyl-sn-glycero-3-phosphoethanolamine (n-C16:1) transporter via facilitated diffusion (periplasm)
   2-Acyl-sn-glycero-3-phosphoethanolamine (n-C16:1) [periplasm] -> 2-Acyl-sn-glycero-3-phosphoethanolamine (n-C16:1) [cytosol]

13. 2-Acyl-sn-glycero-3-phosphoethanolamine (n-C18:0) transporter via facilitated diffusion (periplasm)
   2-Acyl-sn-glycero-3-phosphoethanolamine (n-C18:0) [periplasm] -> 2-Acyl-sn-glycero-3-phosphoethanolamine (n-C18:0) [cytosol]

14. 2-Acyl-sn-glycero-3-phosphoethanolamine (n-C18:1) transporter via facilitated diffusion (periplasm)
   2-Acyl-sn-glycero-3-phosphoethanolamine (n-C18:1) [periplasm] -> 2-Acyl-sn-glycero-3-phosphoethanolamine (n-C18:1) [cytosol]

15. 2-Acyl-sn-glycero-3-phosphoglycerol (n-C12:0) transporter via facilitated diffusion (periplasm)
   2-Acyl-sn-glycero-3-phosphoglycerol (n-C12:0) [periplasm] -> 2-Acyl-sn-glycero-3-phosphoglycerol (n-C12:0) [cytosol]

16. 2-Acyl-sn-glycero-3-phosphoglycerol (n-C14:1) transporter via facilitated diffusion (periplasm)
   2-Acyl-sn-glycero-3-phosphoglycerol (n-C14:1) [periplasm] -> 2-Acyl-sn-glycero-3-phosphoglycerol (n-C14:1) [cytosol]

17. 2-Acyl-sn-glycero-3-phosphoglycerol (n-C18:1) transporter via facilitated diffusion (periplasm)
   2-Acyl-sn-glycero-3-phosphoglycerol (n-C18:1) [periplasm] -> 2-Acyl-sn-glycero-3-phosphoglycerol (n-C18:1) [cytosol]

18. N-Acetyl-D-glucosamine transport via PEP:Pyr PTS  (periplasm)
   N-Acetyl-D-glucosamine [periplasm] + Phosphoenolpyruvate [cytosol] -> N-Acetyl-D-glucosamine 6-phosphate [cytosol] + Pyruvate [cytosol]
   Genes: k141_17_185

19. Adenine transport via proton symport (reversible) (periplasm)
   Adenine [periplasm] + H+ [periplasm] -> Adenine [cytosol] + H+ [cytosol]
   Genes: k141_52_130

20. Adenosine transport in via proton symport (periplasm)
   Adenosine [periplasm] + H+ [periplasm] -> Adenosine [cytosol] + H+ [cytosol]
   Genes: k141_22_80

21. AEP transport via ABC system periplasm
   2-Aminoethylphosphonate [periplasm] + ATP [cytosol] + H2O [cytosol] -> 2-Aminoethylphosphonate [cytosol] + ADP [cytosol] + H+ [cytosol] + Phosphate [cytosol]
   Genes: k141_62_48

22. D-alanyl-D-alanine (DalaDala) transport via ABC system (periplasm)
   D-Alanyl-D-alanine [periplasm] + ATP [cytosol] + H2O [cytosol] -> ADP [cytosol] + D-Alanyl-D-alanine [cytosol] + H+ [cytosol] + Phosphate [cytosol]
   Genes: k141_17_309

23. L-alanine transport via ABC system (periplasm)
   L-Alanine [periplasm] + ATP [cytosol] + H2O [cytosol] -> ADP [cytosol] + L-Alanine [cytosol] + H+ [cytosol] + Phosphate [cytosol]
   Genes: k141_22_91 or k141_62_50 or (k141_17_104 and k141_62_50) or (k141_22_84 and k141_62_50)

24. L-alanine transport in via sodium symport (periplasm)
   L-Alanine [periplasm] + Sodium [periplasm] -> L-Alanine [cytosol] + Sodium [cytosol]
   Genes: k141_52_127

25. Ampicilin transport  periplasm
   Ampicillin [periplasm] -> Ampicillin [cytosol]

26. L-arabinose transport via proton symport (periplasm)
   L-Arabinose [periplasm] + H+ [periplasm] -> L-Arabinose [cytosol] + H+ [cytosol]
   Genes: k141_21_38

27. L-aspartate transport via ABC system (periplasm), EC 3.6.3.21
   L-Aspartate [periplasm] + ATP [cytosol] + H2O [cytosol] -> ADP [cytosol] + L-Aspartate [cytosol] + H+ [cytosol] + Phosphate [cytosol]
   Genes: k141_62_48 or k141_66_94

28. L-aspartate uptake via facillitated diffusion
   L-Aspartate [periplasm] <-> L-Aspartate [cytosol]
   Genes: k141_10_17

29. Succinate:aspartate antiporter (periplasm)
   L-Aspartate [periplasm] + Succinate [cytosol] <-> L-Aspartate [cytosol] + Succinate [periplasm]
   Genes: k141_19_82

30. Succinate transport via diffusion in (periplasm)
   Succinate [periplasm] <-> Succinate [cytosol]
   Genes: k141_10_17

31. Succinate:fumarate antiporter (periplasm)
   Fumarate [periplasm] + Succinate [cytosol] <-> Fumarate [cytosol] + Succinate [periplasm]
   Genes: k141_19_82

32. Fumarate transport via diffusion in (periplasm)
   Fumarate [periplasm] <-> Fumarate [cytosol]
   Genes: k141_10_17

33. Succintate transport via proton symport (3 H) (periplasm)
   3 H+ [periplasm] + Succinate [periplasm] -> 3 H+ [cytosol] + Succinate [cytosol]
   Genes: k141_19_82

34. Succinate:malate antiporter (periplasm)
   L-Malate [periplasm] + Succinate [cytosol] <-> L-Malate [cytosol] + Succinate [periplasm]
   Genes: k141_19_82

35. Succinate:D-tartrate antiporter (periplasm)
   Succinate [cytosol] + D-tartrate [periplasm] <-> Succinate [periplasm] + D-tartrate [cytosol]
   Genes: k141_19_82

36. D Tartrate facilitated transport periplasm
   D-tartrate [periplasm] <-> D-tartrate [cytosol]
   Genes: k141_8_62

37. L-asparate transport via proton symport (3 H) (periplasm)
   L-Aspartate [periplasm] + 3 H+ [periplasm] -> L-Aspartate [cytosol] + 3 H+ [cytosol]
   Genes: k141_19_82

38. Calcium transport via ABC system (periplasm), EC 3.6.3.8
   ATP [cytosol] + Calcium [periplasm] + H2O [cytosol] -> ADP [cytosol] + Calcium [cytosol] + H+ [cytosol] + Phosphate [cytosol]
   Genes: k141_2_15 or k141_33_47

39. Cadmium (Cd+2) transport out via proton antiport (periplasm)
   Cadmium [cytosol] + H+ [periplasm] + Potassium [periplasm] -> Cadmium [periplasm] + H+ [cytosol] + Potassium [cytosol]
   Genes: (k141_41_48 and k141_41_49) or (k141_52_112 and k141_52_114) or (k141_10_56 and k141_41_48 and k141_41_49) or (k141_10_56 and k141_52_112 and k141_52_114)

40. L-Cysteinylglycine (Cys-Gly) transport via ABC system (periplasm)
   ATP [cytosol] + Cys Gly [periplasm] + H2O [cytosol] -> ADP [cytosol] + Cys Gly [cytosol] + H+ [cytosol] + Phosphate [cytosol]
   Genes: k141_17_309

41. Choline transport via ABC system (periplasm)
   ATP [cytosol] + Choline [periplasm] + H2O [cytosol] -> ADP [cytosol] + Choline [cytosol] + H+ [cytosol] + Phosphate [cytosol]
   Genes: k141_49_39 or (k141_49_38 and k141_49_39)

42. Chloramphenicol transport via diffusion  periplasm to cytosol
   Chloramphenicol [periplasm] -> Chloramphenicol [cytosol]

43. CO2 transporter via diffusion (periplasm)
   CO2 [periplasm] <-> CO2 [cytosol]
   Genes: none (spontaneous)

44. Cobalt transport out via proton antiporter (periplasm)
   Co2+ [cytosol] + H+ [periplasm] + Potassium [periplasm] -> Co2+ [periplasm] + H+ [cytosol] + Potassium [cytosol]
   Genes: (k141_41_48 and k141_41_49) or (k141_52_112 and k141_52_114) or (k141_10_56 and k141_41_48 and k141_41_49) or (k141_10_56 and k141_52_112 and k141_52_114)

45. Crotonobetaine transport via ABC system (periplasm)
   ATP [cytosol] + Crotonobetaine [periplasm] + H2O [cytosol] -> ADP [cytosol] + Crotonobetaine [cytosol] + H+ [cytosol] + Phosphate [cytosol]
   Genes: (k141_49_38 and k141_49_39) or (k141_49_37 and k141_49_38 and k141_49_39)

46. Cronobetaine outward transport (H+ antiport)
   Crotonobetaine [periplasm] + H+ [periplasm] <-> Crotonobetaine [cytosol] + H+ [cytosol]

47. Copper transport via ABC system (periplasm), EC 3.6.3.4
   ATP [cytosol] + Copper [periplasm] + H2O [cytosol] -> ADP [cytosol] + Copper [cytosol] + H+ [cytosol] + Phosphate [cytosol]
   Genes: k141_3_13 or k141_4_297

48. Cytidine transport in via proton symport (periplasm)
   Cytidine [periplasm] + H+ [periplasm] -> Cytidine [cytosol] + H+ [cytosol]
   Genes: k141_22_80

49. Co transport via diffusion (periplasm to cytosol)
   Carbon monoxide [periplasm] <-> Carbon monoxide [cytosol]
   Genes: none (spontaneous)

50. Deoxyadenosine transport in via proton symport (periplasm)
   Deoxyadenosine [periplasm] + H+ [periplasm] -> Deoxyadenosine [cytosol] + H+ [cytosol]
   Genes: k141_22_80

51. D-alanine transport via ABC peptide transporter
   D-Alanine [periplasm] + ATP [cytosol] + H2O [cytosol] -> ADP [cytosol] + D-Alanine [cytosol] + H+ [cytosol] + Phosphate [cytosol]

52. Deoxycytidine transport in via proton symport (periplasm)
   Deoxycytidine [periplasm] + H+ [periplasm] -> Deoxycytidine [cytosol] + H+ [cytosol]
   Genes: k141_22_80

53. Deoxyguanosine transport in via proton symport (periplasm)
   Deoxyguanosine [periplasm] + H+ [periplasm] -> Deoxyguanosine [cytosol] + H+ [cytosol]
   Genes: k141_22_80

54. Deoxyinosine transport in via proton symport (periplasm)
   Deoxyinosine [periplasm] + H+ [periplasm] -> Deoxyinosine [cytosol] + H+ [cytosol]
   Genes: k141_22_80

55. Deoxy D ribose transport via proton symport periplasm
   Deoxyribose [periplasm] + H+ [periplasm] -> Deoxyribose [cytosol] + H+ [cytosol]
   Genes: k141_16_24

56. Deoxyuridine transport in via proton symport (periplasm)
   Deoxyuridine [periplasm] + H+ [periplasm] -> Deoxyuridine [cytosol] + H+ [cytosol]
   Genes: k141_22_80

57. 1-deoxy-d-xyluose transport
   1-deoxy-D-xylulose [periplasm] + H+ [periplasm] -> 1-deoxy-D-xylulose [cytosol] + H+ [cytosol]

58. D-lactate transport via proton symport (periplasm)
   H+ [periplasm] + D-Lactate [periplasm] -> H+ [cytosol] + D-Lactate [cytosol]
   Genes: k141_56_149

59. Ethanolamine transport in via proton symport
   Ethanolamine [periplasm] + H+ [periplasm] -> Ethanolamine [cytosol] + H+ [cytosol]
   Genes: k141_61_203

60. Fatty-acid--CoA ligase (pentanoate / valerate transport via vectoral Co-A coupling)
   ATP [cytosol] + CoA [cytosol] + H+ [periplasm] + Pentanoate [periplasm] -> AMP [cytosol] + H+ [cytosol] + Diphosphate [cytosol] + Pentanoyl-CoA [cytosol]
   Genes: k141_15_51 or k141_25_18 or k141_66_123

61. Iron (III) transport via ABC system (GTP) (periplasm)
   Iron (Fe3+) [periplasm] + GTP [cytosol] + H2O [cytosol] -> Iron (Fe3+) [cytosol] + GDP [cytosol] + H+ [cytosol] + Phosphate [cytosol]
   Genes: k141_8_92

62. Enterochelin transport2 via ABC system periplasm
   ATP [cytosol] + Enterochelin [cytosol] + H2O [cytosol] -> ADP [cytosol] + Enterochelin [periplasm] + H+ [cytosol] + Phosphate [cytosol]
   Genes: k141_13_217 or k141_13_218

63. Fructose transport via PEP:Pyr PTS (f6p generating) (periplasm)
   D-Fructose [periplasm] + Phosphoenolpyruvate [cytosol] -> D-Fructose 6-phosphate [cytosol] + Pyruvate [cytosol]
   Genes: k141_17_185

64. D-fructose transport via PEP:Pyr PTS (periplasm)
   D-Fructose [periplasm] + Phosphoenolpyruvate [cytosol] -> D-Fructose 1-phosphate [cytosol] + Pyruvate [cytosol]
   Genes: k141_17_185

65. L-fucose transport via proton symport (periplasm)
   L-Fucose [periplasm] + H+ [periplasm] -> L-Fucose [cytosol] + H+ [cytosol]
   Genes: k141_16_24

66. Fumarate transport via proton symport (3 H) (periplasm)
   Fumarate [periplasm] + 3 H+ [periplasm] -> Fumarate [cytosol] + 3 H+ [cytosol]
   Genes: k141_19_82

67. D-galactose transport via ABC system (periplasm), EC 3.6.3.17
   ATP [cytosol] + D-Galactose [periplasm] + H2O [cytosol] -> ADP [cytosol] + D-Galactose [cytosol] + H+ [cytosol] + Phosphate [cytosol]
   Genes: k141_17_104

68. D-galactose transport in via proton symport (periplasm)
   D-Galactose [periplasm] + H+ [periplasm] -> D-Galactose [cytosol] + H+ [cytosol]
   Genes: k141_21_38

69. D-glucuronate transport via proton symport, reversible (periplasm)
   D-Glucuronate [periplasm] + H+ [periplasm] -> D-Glucuronate [cytosol] + H+ [cytosol]
   Genes: k141_56_9 or k141_61_9

70. D-glucose transport via PEP:Pyr PTS (periplasm)
   D-Glucose [periplasm] + Phosphoenolpyruvate [cytosol] -> D-Glucose 6-phosphate [cytosol] + Pyruvate [cytosol]
   Genes: k141_17_185

71. D-glucose transport in via proton symport (periplasm)
   D-Glucose [periplasm] + H+ [periplasm] -> D-Glucose [cytosol] + H+ [cytosol]
   Genes: k141_21_38 or k141_5_25

72. L-glutamine transport via ABC system (periplasm), EC 3.6.3.21
   ATP [cytosol] + L-Glutamine [periplasm] + H2O [cytosol] -> ADP [cytosol] + L-Glutamine [cytosol] + H+ [cytosol] + Phosphate [cytosol]
   Genes: k141_16_164 or k141_66_94

73. 4-aminobutyrate/glutamate antiport (periplasm)
   4-Aminobutanoate [cytosol] + L-Glutamate [periplasm] <-> 4-Aminobutanoate [periplasm] + L-Glutamate [cytosol]
   Genes: k141_66_114

74. L-glutamate transport via ABC system (periplasm), EC 3.6.3.21
   ATP [cytosol] + L-Glutamate [periplasm] + H2O [cytosol] -> ADP [cytosol] + L-Glutamate [cytosol] + H+ [cytosol] + Phosphate [cytosol]
   Genes: k141_62_48 or k141_66_94

75. Sn-Glycerol 2-phosphate transport via ABC system (periplasm)
   ATP [cytosol] + Glycerol 2-phosphate [periplasm] + H2O [cytosol] -> ADP [cytosol] + Glycerol 2-phosphate [cytosol] + H+ [cytosol] + Phosphate [cytosol]
   Genes: k141_8_22

76. Sn-Glycerol 3-phosphate transport via ABC system (periplasm), EC 3.6.3.20
   ATP [cytosol] + Glycerol 3-phosphate [periplasm] + H2O [cytosol] -> ADP [cytosol] + Glycerol 3-phosphate [cytosol] + H+ [cytosol] + Phosphate [cytosol]
   Genes: k141_8_22

77. Glycolate transport via proton symport, reversible (periplasm)
   Glycolate [periplasm] + H+ [periplasm] -> Glycolate [cytosol] + H+ [cytosol]
   Genes: k141_56_149

78. Glycerol transport via channel (periplasm)
   Glycerol [cytosol] <-> Glycerol [periplasm]
   Genes: none (spontaneous)

79. Glycine transport in via sodium symport (periplasm)
   Glycine [periplasm] + Sodium [periplasm] -> Glycine [cytosol] + Sodium [cytosol]
   Genes: k141_52_127

80. Guanosine transport in via proton symport (periplasm)
   Guanosine [periplasm] + H+ [periplasm] -> Guanosine [cytosol] + H+ [cytosol]
   Genes: k141_22_80

81. Guanine transport in via proton symport (periplasm)
   Guanine [periplasm] + H+ [periplasm] -> Guanine [cytosol] + H+ [cytosol]
   Genes: k141_52_130

82. Guanine transport via diffusion (periplasm)
   Guanine [periplasm] <-> Guanine [cytosol]
   Genes: k141_52_130

83. H2O transport via diffusion (periplasm)
   H2O [periplasm] <-> H2O [cytosol]
   Genes: none (spontaneous)

84. Hydrogen transport diffusion (periplasm)
   Hydrogen [periplasm] <-> Hydrogen [cytosol]
   Genes: none (spontaneous)

85. Mercury  Hg2  transport via diffusion  periplasm to cytoplasm
   Mercury charged 2 [periplasm] -> Mercury charged 2 [cytosol]

86. H+/K+ gastric/non-gastric P-ATPase and ABC ATPase (periplasm), EC 3.6.3.10, 3.6.3.12
   ATP [cytosol] + H2O [cytosol] + Potassium [periplasm] -> ADP [cytosol] + H+ [periplasm] + Potassium [cytosol] + Phosphate [cytosol]
   Genes: k141_66_73 and k141_66_74 and k141_66_75

87. L-isoleucine transport via ABC system (periplasm)
   ATP [cytosol] + H2O [cytosol] + L-Isoleucine [periplasm] -> ADP [cytosol] + H+ [cytosol] + L-Isoleucine [cytosol] + Phosphate [cytosol]
   Genes: k141_62_50 or k141_66_94 or (k141_17_104 and k141_62_50) or (k141_22_84 and k141_62_50) or (k141_51_20 and k141_62_50)

88. Indole transport via proton symport, irreversible (periplasm)
   H+ [periplasm] + Indole [periplasm] -> H+ [cytosol] + Indole [cytosol]
   Genes: k141_33_30 or k141_52_97 or (k141_13_185 and k141_33_30) or (k141_13_185 and k141_52_97) or (k141_17_300 and k141_33_30)

89. Inosine transport in via proton symport (periplasm)
   H+ [periplasm] + Inosine [periplasm] -> H+ [cytosol] + Inosine [cytosol]
   Genes: k141_22_80

90. L-leucine transport via ABC system (periplasm)
   ATP [cytosol] + H2O [cytosol] + L-Leucine [periplasm] -> ADP [cytosol] + H+ [cytosol] + L-Leucine [cytosol] + Phosphate [cytosol]
   Genes: k141_22_91 or k141_62_50 or k141_66_94 or (k141_17_104 and k141_62_50) or (k141_22_84 and k141_62_50) or (k141_51_20 and k141_62_50)

91. L-lactate reversible transport via proton symport (periplasm)
   H+ [periplasm] + L-Lactate [periplasm] -> H+ [cytosol] + L-Lactate [cytosol]
   Genes: k141_56_149

92. Maltohexaose transport via ABC system (periplasm)
   ATP [cytosol] + H2O [cytosol] + Maltohexaose [periplasm] -> ADP [cytosol] + H+ [cytosol] + Maltohexaose [cytosol] + Phosphate [cytosol]
   Genes: k141_3_30 or k141_56_172

93. Malate transport via proton symport (3 H) (periplasm)
   3 H+ [periplasm] + L-Malate [periplasm] -> 3 H+ [cytosol] + L-Malate [cytosol]
   Genes: k141_19_82

94. 2-O-alpha-mannosyl-D-glycerate transport via PEP:Pyr PTS (periplasm)
   2(alpha-D-Mannosyl)-D-glycerate [periplasm] + Phosphoenolpyruvate [cytosol] -> 2(alpha-D-Mannosyl-6-phosphate)-D-glycerate [cytosol] + Pyruvate [cytosol]
   Genes: k141_17_185

95. Cytosine transport in via proton symport  periplasm
   5-Methylcytosine [periplasm] + H+ [periplasm] -> 5-Methylcytosine [cytosol] + H+ [cytosol]

96. Melibiose transport in via symport (periplasm)
   H+ [periplasm] + Melibiose [periplasm] -> H+ [cytosol] + Melibiose [cytosol]
   Genes: k141_61_42

97. Methanol reversible transport via diffusion (periplasm)
   Methanol [periplasm] <-> Methanol [cytosol]
   Genes: none (spontaneous)

98. 1-O-methyl-Beta-D-glucuronate transport via proton symport (periplasm)
   H+ [periplasm] + 1-O-methyl-Beta-D-glucuronate [periplasm] -> H+ [cytosol] + 1-O-methyl-Beta-D-glucuronate [cytosol]
   Genes: k141_61_42

99. L-methionine transport via ABC system (periplasm)
   ATP [cytosol] + H2O [cytosol] + L-Methionine [periplasm] -> ADP [cytosol] + H+ [cytosol] + L-Methionine [cytosol] + Phosphate [cytosol]
   Genes: k141_4_453 or k141_66_94 or (k141_17_13 and k141_4_453) or (k141_17_14 and k141_4_453)

100. Magnesium transport in via proton symport (periplasm)
   H+ [periplasm] + Magnesium [periplasm] -> H+ [cytosol] + Magnesium [cytosol]
   Genes: k141_8_181

101. Passive diffusion
   M-Xylene [periplasm] <-> M-Xylene [cytosol]

102. Nitrogen exchange, diffusion (periplasm)
   Nitrogen [periplasm] <-> Nitrogen [cytosol]

103. Ammonia transport out via proton antiport
   H+ [periplasm] + Ammonium [cytosol] -> H+ [cytosol] + Ammonium [periplasm]
   Genes: k141_4_444

104. Nickel transport out via antiport (periplasm)
   H+ [periplasm] + Potassium [periplasm] + Nickel [cytosol] -> H+ [cytosol] + Potassium [cytosol] + Nickel [periplasm]
   Genes: (k141_41_48 and k141_41_49) or (k141_52_112 and k141_52_114) or (k141_10_56 and k141_41_48 and k141_41_49) or (k141_10_56 and k141_52_112 and k141_52_114)

105. Nitrate transport via ABC system (periplasm), EC 3.6.3.26
   ATP [cytosol] + H2O [cytosol] + Nitrate [periplasm] -> ADP [cytosol] + H+ [cytosol] + Nitrate [cytosol] + Phosphate [cytosol]
   Genes: k141_13_303

Subsystem: Transport, Inner Membrane